One subsystem of FNED7-bin-2_model_KBase_model (celawson87/reverseEcology), a genome-scale metabolic model of an organism or community that the file does not name: 3 reactions and 2 genes.
The model file names no subsystems; reactions are grouped by the subsystem or pathway that their identifiers have in BiGG, VMH, KEGG or MetaCyc, so a group may be only a fragment of its pathway.

1. 6-Amino-2-oxohexanoate cyclation
   2-Oxo-6-aminocaproate → H2O + H+ + delta1-Piperideine-2-carboxylate  (cytosol_0)
   Genes: unknown gene

2. Butanoyl-CoA:(acceptor) 2,3-oxidoreductase, EC 1.3.1.44, 1.3.8.1
   NADH + H+ + Crotonyl-CoA → NAD + Butyryl-CoA  (cytosol_0)
   Genes: FNED7-bin-2.genome.CDS.1795

3. N2 D 1 carboxylethyl L lysine NADP oxidoreductase L lysine forming, EC 1.5.1.16
   H2O + NADP + Lysopine ⇌ NADPH + Pyruvate + L-Lysine + H+  (cytosol_0)
   Genes: FNED7-bin-2.genome.CDS.2343

Genes: FNED7-bin-2.genome.CDS.1795, FNED7-bin-2.genome.CDS.2343

Subsystem: Lysine degradation